Biosynthesis of amino acids - Natronococcus occultus
KEGG pathway nou01230
Organism: Natronococcus occultus (Prokaryotes > Archaea > Methanobacteriota > Natronococcus)
Genes are placed on KEGG's reference pathway by orthology. The organism may not use every step.
Class: Pathway map

[Valine/isoleucine biosynthesis, pyruvate => valine / 2-oxobutanoate => isoleucine (module M00019, complete in this genome)]
1. Pyruvate => (S)-2-Acetolactate. (S)-2-Acetolactate + CO2 <=> 2 Pyruvate (R00226, EC 2.2.1.6). Catalysed by acetolactate synthase I/II/III large subunit: Natoc_1109, Natoc_2726, Natoc_4297; acetolactate synthase I/III small subunit: Natoc_2725.
2. (S)-2-Acetolactate <=> 3-Hydroxy-3-methyl-2-oxobutanoic acid (R05071, EC 1.1.1.86). Catalysed by ketol-acid reductoisomerase: Natoc_2724.
3. 3-Hydroxy-3-methyl-2-oxobutanoic acid => (R)-2,3-Dihydroxy-3-methylbutanoate. (R)-2,3-Dihydroxy-3-methylbutanoate + NADP+ <=> 3-Hydroxy-3-methyl-2-oxobutanoic acid + NADPH + H+ (R04440, EC 1.1.1.86). Catalysed by ketol-acid reductoisomerase: Natoc_2724.
* Alternative to steps 2-3: (S)-2-Acetolactate => (R)-2,3-Dihydroxy-3-methylbutanoate. (R)-2,3-Dihydroxy-3-methylbutanoate + NADP+ <=> (S)-2-Acetolactate + NADPH + H+ (R04439, EC 1.1.1.86). Catalysed by ketol-acid reductoisomerase: Natoc_2724.
4. (R)-2,3-Dihydroxy-3-methylbutanoate => 3-Methyl-2-oxobutanoic acid. (R)-2,3-Dihydroxy-3-methylbutanoate <=> 3-Methyl-2-oxobutanoic acid + H2O (R04441, EC 4.2.1.9). Catalysed by dihydroxy-acid dehydratase: Natoc_3783.
5. 3-Methyl-2-oxobutanoic acid <=> L-Valine. L-Valine + 2-Oxoglutarate <=> 3-Methyl-2-oxobutanoic acid + L-Glutamate (R01214, EC 2.6.1.42). Catalysed by branched-chain amino acid aminotransferase: Natoc_0688, Natoc_2628.
6. New starting compound: 2-Oxobutanoate => (S)-2-Aceto-2-hydroxybutanoate. Pyruvate + 2-Oxobutanoate <=> (S)-2-Aceto-2-hydroxybutanoate + CO2 (R08648, EC 2.2.1.6). Catalysed by acetolactate synthase I/II/III large subunit: Natoc_1109, Natoc_2726, Natoc_4297; acetolactate synthase I/III small subunit: Natoc_2725.
7. (S)-2-Aceto-2-hydroxybutanoate <=> (R)-3-Hydroxy-3-methyl-2-oxopentanoate (R05069, EC 1.1.1.86). Catalysed by ketol-acid reductoisomerase: Natoc_2724.
8. (R)-3-Hydroxy-3-methyl-2-oxopentanoate => (R)-2,3-Dihydroxy-3-methylpentanoate. (R)-2,3-Dihydroxy-3-methylpentanoate + NADP+ <=> (R)-3-Hydroxy-3-methyl-2-oxopentanoate + NADPH + H+ (R05068, EC 1.1.1.86). Catalysed by ketol-acid reductoisomerase: Natoc_2724.
9. (R)-2,3-Dihydroxy-3-methylpentanoate => (S)-3-Methyl-2-oxopentanoic acid. (R)-2,3-Dihydroxy-3-methylpentanoate <=> (S)-3-Methyl-2-oxopentanoic acid + H2O (R05070, EC 4.2.1.9). Catalysed by dihydroxy-acid dehydratase: Natoc_3783.
10. (S)-3-Methyl-2-oxopentanoic acid <=> L-Isoleucine. L-Isoleucine + 2-Oxoglutarate <=> (S)-3-Methyl-2-oxopentanoic acid + L-Glutamate (R02199, EC 2.6.1.42). Catalysed by branched-chain amino acid aminotransferase: Natoc_0688, Natoc_2628.

[Histidine biosynthesis, PRPP => histidine (module M00026, complete in this genome)]
1. 5-Phospho-alpha-D-ribose 1-diphosphate => 1-(5-Phospho-D-ribosyl)-ATP. 1-(5-Phospho-D-ribosyl)-ATP + Diphosphate <=> ATP + 5-Phospho-alpha-D-ribose 1-diphosphate (R01071, EC 2.4.2.17). Catalysed by ATP phosphoribosyltransferase: Natoc_3970.
2. 1-(5-Phospho-D-ribosyl)-ATP => Phosphoribosyl-AMP. 1-(5-Phospho-D-ribosyl)-ATP + H2O <=> Phosphoribosyl-AMP + Diphosphate (R04035, EC 3.6.1.31). Catalysed by phosphoribosyl-ATP pyrophosphohydrolase: Natoc_2428.
3. Phosphoribosyl-AMP => 5-(5-Phospho-D-ribosylaminoformimino)-1-(5-phosphoribosyl)-imidazole-4-carboxamide. Phosphoribosyl-AMP + H2O <=> 5-(5-Phospho-D-ribosylaminoformimino)-1-(5-phosphoribosyl)-imidazole-4-carboxamide (R04037, EC 3.5.4.19). Catalysed by phosphoribosyl-AMP cyclohydrolase: Natoc_3936.
4. 5-(5-Phospho-D-ribosylaminoformimino)-1-(5-phosphoribosyl)-imidazole-4-carboxamide <=> N-(5'-Phospho-D-1'-ribulosylformimino)-5-amino-1-(5''-phospho-D-ribosyl)-4-imidazolecarboxamide (R04640, EC 5.3.1.16). Catalysed by phosphoribosylformimino-5-aminoimidazole carboxamide ribotide isomerase: Natoc_0055.
5. N-(5'-Phospho-D-1'-ribulosylformimino)-5-amino-1-(5''-phospho-D-ribosyl)-4-imidazolecarboxamide => D-erythro-1-(Imidazol-4-yl)glycerol 3-phosphate. N-(5'-Phospho-D-1'-ribulosylformimino)-5-amino-1-(5''-phospho-D-ribosyl)-4-imidazolecarboxamide + L-Glutamine <=> D-erythro-1-(Imidazol-4-yl)glycerol 3-phosphate + 1-(5'-Phosphoribosyl)-5-amino-4-imidazolecarboxamide + L-Glutamate (R04558, EC 4.3.2.10). Catalysed by imidazole glycerol-phosphate synthase subunit HisF: Natoc_1686; imidazole glycerol-phosphate synthase subunit HisH: Natoc_2245.
6. D-erythro-1-(Imidazol-4-yl)glycerol 3-phosphate => 3-(Imidazol-4-yl)-2-oxopropyl phosphate. D-erythro-1-(Imidazol-4-yl)glycerol 3-phosphate <=> 3-(Imidazol-4-yl)-2-oxopropyl phosphate + H2O (R03457, EC 4.2.1.19). Catalysed by imidazoleglycerol-phosphate dehydratase: Natoc_0052.
7. 3-(Imidazol-4-yl)-2-oxopropyl phosphate => L-Histidinol phosphate. L-Histidinol phosphate + 2-Oxoglutarate <=> 3-(Imidazol-4-yl)-2-oxopropyl phosphate + L-Glutamate (R03243, EC 2.6.1.9). Catalysed by histidinol-phosphate aminotransferase: Natoc_3603.
8. L-Histidinol phosphate => L-Histidinol. L-Histidinol phosphate + H2O <=> L-Histidinol + Orthophosphate (R03013, EC 3.1.3.15). Catalysed by histidinol-phosphatase (PHP family): Natoc_2347.
9. L-Histidinol => L-Histidinal. L-Histidinol + NAD+ <=> L-Histidinal + NADH + H+ (R03012, EC 1.1.1.23). Catalysed by histidinol dehydrogenase: Natoc_1748.
10. L-Histidinal => L-Histidine. L-Histidinal + H2O + NAD+ <=> L-Histidine + NADH + H+ (R01163, EC 1.1.1.23). Catalysed by histidinol dehydrogenase: Natoc_1748.

[Glycolysis, core module involving three-carbon compounds (module M00002, complete in this genome)]
1. Glycerone phosphate <=> D-Glyceraldehyde 3-phosphate. D-Glyceraldehyde 3-phosphate <=> Glycerone phosphate (R01015, EC 5.3.1.1). Catalysed by triosephosphate isomerase (TIM): Natoc_3607.
2. D-Glyceraldehyde 3-phosphate <=> 3-Phospho-D-glyceroyl phosphate. D-Glyceraldehyde 3-phosphate + Orthophosphate + NAD+ <=> 3-Phospho-D-glyceroyl phosphate + NADH + H+ (R01061, EC 1.2.1.12, 1.2.1.59). Catalysed by glyceraldehyde 3-phosphate dehydrogenase (phosphorylating): Natoc_0190; glyceraldehyde-3-phosphate dehydrogenase (NAD(P)+) (phosphorylating): Natoc_0189. Alternatively: D-Glyceraldehyde 3-phosphate + Orthophosphate + NADP+ <=> 3-Phospho-D-glyceroyl phosphate + NADPH + H+ (R01063, EC 1.2.1.59). Catalysed by glyceraldehyde-3-phosphate dehydrogenase (NAD(P)+) (phosphorylating): Natoc_0189.
3. 3-Phospho-D-glyceroyl phosphate <=> 3-Phospho-D-glycerate. ATP + 3-Phospho-D-glycerate <=> ADP + 3-Phospho-D-glyceroyl phosphate (R01512, EC 2.7.2.3). Catalysed by phosphoglycerate kinase: Natoc_0191.
4. 3-Phospho-D-glycerate <=> 2-Phospho-D-glycerate. 2-Phospho-D-glycerate <=> 3-Phospho-D-glycerate (R01518, EC 5.4.2.12). Catalysed by 2,3-bisphosphoglycerate-independent phosphoglycerate mutase: Natoc_0446.
5. 2-Phospho-D-glycerate <=> Phosphoenolpyruvate. 2-Phospho-D-glycerate <=> Phosphoenolpyruvate + H2O (R00658, EC 4.2.1.11). Catalysed by enolase 1/2/3: Natoc_1805.
6. Phosphoenolpyruvate => Pyruvate. ATP + Pyruvate <=> ADP + Phosphoenolpyruvate (R00200, EC 2.7.1.40). Catalysed by pyruvate kinase: Natoc_0614.

[Tryptophan biosynthesis, chorismate => tryptophan (module M00023, complete in this genome)]
1. Chorismate => Anthranilate. Chorismate + Ammonia <=> Anthranilate + Pyruvate + H2O (R00985, EC 4.1.3.27). Catalysed by anthranilate synthase component I: Natoc_0690; anthranilate synthase component II: Natoc_0689, Natoc_3797. Alternatively: Chorismate + L-Glutamine <=> Anthranilate + Pyruvate + L-Glutamate (R00986, EC 4.1.3.27). Catalysed by anthranilate synthase component I: Natoc_0690; anthranilate synthase component II: Natoc_0689, Natoc_3797.
2. Anthranilate => N-(5-Phospho-D-ribosyl)anthranilate. N-(5-Phospho-D-ribosyl)anthranilate + Diphosphate <=> Anthranilate + 5-Phospho-alpha-D-ribose 1-diphosphate (R01073, EC 2.4.2.18). Catalysed by anthranilate phosphoribosyltransferase: Natoc_0351, Natoc_3794.
3. N-(5-Phospho-D-ribosyl)anthranilate <=> 1-(2-Carboxyphenylamino)-1-deoxy-D-ribulose 5-phosphate (R03509, EC 5.3.1.24). Catalysed by phosphoribosylanthranilate isomerase: Natoc_3795.
4. 1-(2-Carboxyphenylamino)-1-deoxy-D-ribulose 5-phosphate => Indoleglycerol phosphate. 1-(2-Carboxyphenylamino)-1-deoxy-D-ribulose 5-phosphate <=> Indoleglycerol phosphate + CO2 + H2O (R03508, EC 4.1.1.48). Catalysed by indole-3-glycerol phosphate synthase: Natoc_0640.
5. Indoleglycerol phosphate => L-Tryptophan. L-Serine + Indoleglycerol phosphate <=> L-Tryptophan + D-Glyceraldehyde 3-phosphate + H2O (R02722, EC 4.2.1.20). Catalysed by tryptophan synthase alpha chain: Natoc_0638; tryptophan synthase beta chain: Natoc_0639, Natoc_2089.

[Threonine biosynthesis, aspartate => homoserine => threonine (module M00018, complete in this genome)]
1. L-Aspartate => 4-Phospho-L-aspartate. ATP + L-Aspartate <=> ADP + 4-Phospho-L-aspartate (R00480, EC 2.7.2.4). Catalysed by aspartate kinase: Natoc_0006.
2. 4-Phospho-L-aspartate => L-Aspartate 4-semialdehyde. L-Aspartate 4-semialdehyde + Orthophosphate + NADP+ <=> 4-Phospho-L-aspartate + NADPH + H+ (R02291, EC 1.2.1.11). Catalysed by aspartate-semialdehyde dehydrogenase: Natoc_3830.
3. L-Aspartate 4-semialdehyde => L-Homoserine. L-Homoserine + NAD+ <=> L-Aspartate 4-semialdehyde + NADH + H+ (R01773, EC 1.1.1.3). Catalysed by homoserine dehydrogenase: Natoc_2126. Alternatively: L-Homoserine + NADP+ <=> L-Aspartate 4-semialdehyde + NADPH + H+ (R01775, EC 1.1.1.3). Catalysed by homoserine dehydrogenase: Natoc_2126.
4. L-Homoserine => O-Phospho-L-homoserine. ATP + L-Homoserine <=> ADP + O-Phospho-L-homoserine (R01771, EC 2.7.1.39). Catalysed by homoserine kinase: Natoc_2066.
5. O-Phospho-L-homoserine => L-Threonine. O-Phospho-L-homoserine + H2O <=> L-Threonine + Orthophosphate (R01466, EC 4.2.3.1). Catalysed by threonine synthase: Natoc_0158, Natoc_2673.

[Ornithine biosynthesis, mediated by LysW, glutamate => ornithine (module M00763, complete in this genome)]
1. L-Glutamate => LysW-L-glutamate. L-Glutamate + alpha-Aminoadipate carrier protein LysW + ATP <=> LysW-L-glutamate + ADP + Orthophosphate (R10929, EC 6.3.2.60). Catalysed by glutamate---[amino group carrier protein] ligase: Natoc_0148.
2. LysW-L-glutamate => LysW-L-glutamyl 5-phosphate. LysW-L-glutamate + ATP <=> LysW-L-glutamyl 5-phosphate + ADP (R10930, EC 2.7.2.19). Catalysed by [amino group carrier protein]-L-2-aminoadipate/L-glutamate 6-kinase: Natoc_0150.
3. LysW-L-glutamyl 5-phosphate => LysW-L-glutamate 5-semialdehyde. LysW-L-glutamyl 5-phosphate + NADPH + H+ <=> LysW-L-glutamate 5-semialdehyde + NADP+ + Orthophosphate (R10931, EC 1.2.1.106). Catalysed by [amino group carrier protein]-6-phospho-L-2-aminoadipate/5-phospho-L-glutamate reductase: Natoc_0149.
4. LysW-L-glutamate 5-semialdehyde => LysW-L-ornithine. LysW-L-glutamate 5-semialdehyde + L-Glutamate <=> LysW-L-ornithine + 2-Oxoglutarate (R10932, EC 2.6.1.-). Catalysed by [amino-group carrier protein]-gamma-(L-lysyl/L-ornithyl)-L-glutamate aminotransferase: Natoc_0151.
5. LysW-L-ornithine => L-Ornithine. LysW-L-ornithine + H2O <=> L-Ornithine + alpha-Aminoadipate carrier protein LysW (R10933, EC 3.5.1.132). Catalysed by [amino group carrier protein]-lysine/ornithine hydrolase: Natoc_0152.

[Isoleucine biosynthesis, pyruvate => 2-oxobutanoate (module M00535, complete in this genome)]
1. Pyruvate => (R)-2-Methylmalate. Acetyl-CoA + Pyruvate + H2O <=> (R)-2-Methylmalate + CoA (R07399, EC 2.3.3.21). Catalysed by (R)-citramalate synthase: Natoc_1411.
2. (R)-2-Methylmalate => 2-Methylmaleate. (R)-2-Methylmalate <=> 2-Methylmaleate + H2O (R03896, EC 4.2.1.35). Catalysed by 3-isopropylmalate/(R)-2-methylmalate dehydratase large subunit: Natoc_2722; 3-isopropylmalate/(R)-2-methylmalate dehydratase small subunit: Natoc_2721.
3. 2-Methylmaleate => D-erythro-3-Methylmalate. 2-Methylmaleate + H2O <=> D-erythro-3-Methylmalate (R03898, EC 4.2.1.35). Catalysed by 3-isopropylmalate/(R)-2-methylmalate dehydratase large subunit: Natoc_2722; 3-isopropylmalate/(R)-2-methylmalate dehydratase small subunit: Natoc_2721.
4. D-erythro-3-Methylmalate => 2-Oxobutanoate. 2-Oxobutanoate + CO2 + NADH + H+ <=> D-erythro-3-Methylmalate + NAD+ (R00994, EC 1.1.1.85). Catalysed by 3-isopropylmalate dehydrogenase: Natoc_2719.

[Citrate cycle, first carbon oxidation, oxaloacetate => 2-oxoglutarate (module M00010, complete in this genome)]
1. Oxaloacetate + Acetyl-CoA => Citrate. Citrate + CoA <=> Acetyl-CoA + H2O + Oxaloacetate (R00351, EC 2.3.3.1, 2.3.3.5). Catalysed by citrate synthase: Natoc_2190.
2. Citrate => Isocitrate. Citrate <=> cis-Aconitate + H2O (R01325, EC 4.2.1.3). Catalysed by aconitate hydratase: Natoc_1554, Natoc_2308. Then: Isocitrate <=> cis-Aconitate + H2O (R01900, EC 4.2.1.3). Catalysed by aconitate hydratase: Natoc_1554, Natoc_2308. Alternatively: Citrate <=> Isocitrate (R01324, EC 4.2.1.3). Catalysed by aconitate hydratase: Natoc_1554, Natoc_2308.
3. Isocitrate => 2-Oxoglutarate. Isocitrate + NADP+ <=> Oxalosuccinate + NADPH + H+ (R01899, EC 1.1.1.42). Catalysed by isocitrate dehydrogenase: Natoc_0383. Then: Oxalosuccinate <=> 2-Oxoglutarate + CO2 (R00268, EC 1.1.1.42). Catalysed by isocitrate dehydrogenase: Natoc_0383. Alternatively: Isocitrate + NADP+ <=> 2-Oxoglutarate + CO2 + NADPH + H+ (R00267, EC 1.1.1.42). Catalysed by isocitrate dehydrogenase: Natoc_0383.

[Arginine biosynthesis, ornithine => arginine (module M00844, complete in this genome)]
1. Carbamoyl phosphate + L-Ornithine => L-Citrulline. Carbamoyl phosphate + L-Ornithine <=> Orthophosphate + L-Citrulline (R01398, EC 2.1.3.3). Catalysed by ornithine carbamoyltransferase: Natoc_0153.
2. L-Citrulline + L-Aspartate => N-(L-Arginino)succinate. ATP + L-Citrulline + L-Aspartate <=> AMP + Diphosphate + N-(L-Arginino)succinate (R01954, EC 6.3.4.5). Catalysed by argininosuccinate synthase: Natoc_0145.
3. N-(L-Arginino)succinate => L-Arginine + Fumarate. N-(L-Arginino)succinate <=> Fumarate + L-Arginine (R01086, EC 4.3.2.1). Catalysed by argininosuccinate lyase: Natoc_0146.

[Cysteine biosynthesis, serine => cysteine (module M00021, complete in this genome)]
1. L-Serine => O-Acetyl-L-serine. L-Serine + Acetyl-CoA <=> O-Acetyl-L-serine + CoA (R00586, EC 2.3.1.30). Catalysed by serine O-acetyltransferase: Natoc_1431, Natoc_4044.
2. O-Acetyl-L-serine + Hydrogen sulfide => L-Cysteine. O-Acetyl-L-serine + Hydrogen sulfide <=> L-Cysteine + Acetate (R00897, EC 2.5.1.47). Catalysed by cysteine synthase: Natoc_1559.

[Lysine biosynthesis, succinyl-DAP pathway, aspartate => lysine (module M00016, partly present)]
1. L-Aspartate => 4-Phospho-L-aspartate. Reaction R00480 (Natoc_0006), as in step 1 of module M00018.
2. 4-Phospho-L-aspartate => L-Aspartate 4-semialdehyde. Reaction R02291 (Natoc_3830), as in step 2 of module M00018.
3. L-Aspartate 4-semialdehyde => (2S,4S)-4-Hydroxy-2,3,4,5-tetrahydrodipicolinate. L-Aspartate 4-semialdehyde + Pyruvate <=> (2S,4S)-4-Hydroxy-2,3,4,5-tetrahydrodipicolinate + H2O (R10147, EC 4.3.3.7). Catalysed by 4-hydroxy-tetrahydrodipicolinate synthase: Natoc_0721, Natoc_1564, Natoc_2164.
4. (2S,4S)-4-Hydroxy-2,3,4,5-tetrahydrodipicolinate => 2,3,4,5-Tetrahydrodipicolinate. 2,3,4,5-Tetrahydrodipicolinate + NAD+ + H2O <=> (2S,4S)-4-Hydroxy-2,3,4,5-tetrahydrodipicolinate + NADH + H+ (R04198, EC 1.17.1.8). Catalysed by 4-hydroxy-tetrahydrodipicolinate reductase: Natoc_0722. Alternatively: 2,3,4,5-Tetrahydrodipicolinate + NADP+ + H2O <=> (2S,4S)-4-Hydroxy-2,3,4,5-tetrahydrodipicolinate + NADPH + H+ (R04199, EC 1.17.1.8). Catalysed by 4-hydroxy-tetrahydrodipicolinate reductase: Natoc_0722.
5. 2,3,4,5-Tetrahydrodipicolinate => N-Succinyl-2-L-amino-6-oxoheptanedioate. Succinyl-CoA + 2,3,4,5-Tetrahydrodipicolinate + H2O <=> CoA + N-Succinyl-2-L-amino-6-oxoheptanedioate (R04365, EC 2.3.1.117). Catalysed by 2,3,4,5-tetrahydropyridine-2,6-dicarboxylate N-succinyltransferase: Natoc_0723.
6. N-Succinyl-2-L-amino-6-oxoheptanedioate => N-Succinyl-LL-2,6-diaminoheptanedioate. Reaction R04475. No gene is listed for this step.
7. N-Succinyl-LL-2,6-diaminoheptanedioate => LL-2,6-Diaminoheptanedioate. N-Succinyl-LL-2,6-diaminoheptanedioate + H2O <=> Succinate + LL-2,6-Diaminoheptanedioate (R02734, EC 3.5.1.18). Catalysed by succinyl-diaminopimelate desuccinylase: Natoc_0765.
8. LL-2,6-Diaminoheptanedioate => meso-2,6-Diaminoheptanedioate. Reaction R02735. No gene is listed for this step.
9. meso-2,6-Diaminoheptanedioate => L-Lysine. meso-2,6-Diaminoheptanedioate <=> L-Lysine + CO2 (R00451, EC 4.1.1.20). Catalysed by diaminopimelate decarboxylase: Natoc_0763.

[Methionine biosynthesis, aspartate => homoserine => methionine (module M00017, partly present)]
1. L-Aspartate => 4-Phospho-L-aspartate. Reaction R00480 (Natoc_0006), as in step 1 of module M00018.
2. 4-Phospho-L-aspartate => L-Aspartate 4-semialdehyde. Reaction R02291 (Natoc_3830), as in step 2 of module M00018.
3. L-Aspartate 4-semialdehyde => L-Homoserine. Reaction R01773 (Natoc_2126), as in step 3 of module M00018. Alternatively: Reaction R01775 (Natoc_2126), as in step 3 of module M00018.
4. L-Homoserine => O-Succinyl-L-homoserine. Succinyl-CoA + L-Homoserine <=> CoA + O-Succinyl-L-homoserine (R01777, EC 2.3.1.46). Catalysed by homoserine O-acetyltransferase/O-succinyltransferase: Natoc_3944, Natoc_4129.
5. O-Succinyl-L-homoserine => L-Cystathionine. Reaction R03260. No gene is listed for this step.
6. From the product of step 3: L-Homoserine => O-Phospho-L-homoserine. Reaction R01771 (Natoc_2066), as in step 4 of module M00018.
7. O-Phospho-L-homoserine => L-Cystathionine. Reaction R13363. No gene is listed for this step.
8. L-Cystathionine => L-Homocysteine. Reaction R01286. No gene is listed for this step.
9. L-Homocysteine => L-Methionine. 5-Methyltetrahydropteroyltri-L-glutamate + L-Homocysteine <=> Tetrahydropteroyltri-L-glutamate + L-Methionine (R04405, EC 2.1.1.14). Catalysed by 5-methyltetrahydropteroyltriglutamate--homocysteine methyltransferase: Natoc_2600, Natoc_2601, Natoc_4231.

[Shikimate pathway, phosphoenolpyruvate + erythrose-4P => chorismate (module M00022, partly present)]
1. Phosphoenolpyruvate + D-Erythrose 4-phosphate => 2-Dehydro-3-deoxy-D-arabino-heptonate 7-phosphate. Reaction R01826. No gene is listed for this step.
2. 2-Dehydro-3-deoxy-D-arabino-heptonate 7-phosphate => 3-Dehydroquinate. Reaction R03083. No gene is listed for this step.
3. 3-Dehydroquinate => 3-Dehydroshikimate. 3-Dehydroquinate <=> 3-Dehydroshikimate + H2O (R03084, EC 4.2.1.10). Catalysed by 3-dehydroquinate dehydratase I: Natoc_0623.
4. 3-Dehydroshikimate => Shikimate. Shikimate + NADP+ <=> 3-Dehydroshikimate + NADPH + H+ (R02413, EC 1.1.1.25). Catalysed by shikimate dehydrogenase: Natoc_0692.
5. Shikimate => Shikimate 3-phosphate. ATP + Shikimate <=> ADP + Shikimate 3-phosphate (R02412, EC 2.7.1.71). Catalysed by shikimate kinase: Natoc_3340.
6. Shikimate 3-phosphate => 5-O-(1-Carboxyvinyl)-3-phosphoshikimate. Phosphoenolpyruvate + Shikimate 3-phosphate <=> Orthophosphate + 5-O-(1-Carboxyvinyl)-3-phosphoshikimate (R03460, EC 2.5.1.19). Catalysed by 3-phosphoshikimate 1-carboxyvinyltransferase: Natoc_0913.
7. 5-O-(1-Carboxyvinyl)-3-phosphoshikimate => Chorismate. 5-O-(1-Carboxyvinyl)-3-phosphoshikimate <=> Chorismate + Orthophosphate (R01714, EC 4.2.3.5). Catalysed by chorismate synthase: Natoc_0907.

[Lysine biosynthesis, mediated by LysW, 2-aminoadipate => lysine (module M00031, partly present)]
1. L-2-Aminoadipate => LysW-gamma-L-alpha-aminoadipate. Reaction R09775. No gene is listed for this step.
2. LysW-gamma-L-alpha-aminoadipate => LysW-gamma-L-alpha-aminoadipyl 6-phosphate. LysW-gamma-L-alpha-aminoadipate + ATP <=> LysW-gamma-L-alpha-aminoadipyl 6-phosphate + ADP (R09776, EC 2.7.2.17). Catalysed by [amino group carrier protein]-L-2-aminoadipate/L-glutamate 6-kinase: Natoc_0150.
3. LysW-gamma-L-alpha-aminoadipyl 6-phosphate => LysW-gamma-L-alpha-aminoadipate 6-semialdehyde. LysW-gamma-L-alpha-aminoadipyl 6-phosphate + NADPH + H+ <=> LysW-gamma-L-alpha-aminoadipate 6-semialdehyde + NADP+ + Orthophosphate (R09777, EC 1.2.1.103). Catalysed by [amino group carrier protein]-6-phospho-L-2-aminoadipate/5-phospho-L-glutamate reductase: Natoc_0149.
4. LysW-gamma-L-alpha-aminoadipate 6-semialdehyde => LysW-gamma-L-lysine. LysW-gamma-L-alpha-aminoadipate 6-semialdehyde + L-Glutamate <=> LysW-gamma-L-lysine + 2-Oxoglutarate (R09778, EC 2.6.1.118). Catalysed by [amino-group carrier protein]-gamma-(L-lysyl/L-ornithyl)-L-glutamate aminotransferase: Natoc_0151.
5. LysW-gamma-L-lysine => L-Lysine. LysW-gamma-L-lysine + H2O <=> L-Lysine + alpha-Aminoadipate carrier protein LysW (R09779, EC 3.5.1.130). Catalysed by [amino group carrier protein]-lysine/ornithine hydrolase: Natoc_0152.

[Phenylalanine biosynthesis, chorismate => phenylpyruvate => phenylalanine (module M00024, partly present)]
1. Chorismate <=> Prephenate (R01715, EC 5.4.99.5). Catalysed by chorismate mutase: Natoc_3339.
2. Prephenate => Phenylpyruvate. Prephenate <=> Phenylpyruvate + H2O + CO2 (R01373, EC 4.2.1.51). Catalysed by prephenate dehydratase: Natoc_2503.
3. Phenylpyruvate => L-Phenylalanine. L-Phenylalanine + 2-Oxoglutarate <=> Phenylpyruvate + L-Glutamate (R00694, EC 2.6.1.1, 2.6.1.9). Catalysed by aspartate aminotransferase: Natoc_0994, Natoc_2571, Natoc_3660, Natoc_4216; histidinol-phosphate aminotransferase: Natoc_3603.

[Tyrosine biosynthesis, chorismate => HPP => tyrosine (module M00025, partly present)]
1. Chorismate => Prephenate. Reaction R01715 (Natoc_3339), as in step 1 of module M00024.
2. Prephenate => 3-(4-Hydroxyphenyl)pyruvate. Prephenate + NAD+ <=> 3-(4-Hydroxyphenyl)pyruvate + CO2 + NADH + H+ (R01728, EC 1.3.1.12). Catalysed by prephenate dehydrogenase: Natoc_0896.
3. 3-(4-Hydroxyphenyl)pyruvate => L-Tyrosine. L-Tyrosine + 2-Oxoglutarate <=> 3-(4-Hydroxyphenyl)pyruvate + L-Glutamate (R00734, EC 2.6.1.1, 2.6.1.9). Catalysed by aspartate aminotransferase: Natoc_0994, Natoc_2571, Natoc_3660, Natoc_4216; histidinol-phosphate aminotransferase: Natoc_3603.

[Serine biosynthesis, glycerate-3P => serine (module M00020, partly present)]
1. 3-Phospho-D-glycerate <=> 3-Phosphonooxypyruvate. 3-Phospho-D-glycerate + NAD+ <=> 3-Phosphonooxypyruvate + NADH + H+ (R01513, EC 1.1.1.95). Catalysed by D-3-phosphoglycerate dehydrogenase / 2-oxoglutarate reductase: Natoc_1240, Natoc_1265, Natoc_2789, Natoc_3938.
2. 3-Phosphonooxypyruvate <=> O-Phospho-L-serine. Reaction R04173. No gene is listed for this step.
3. O-Phospho-L-serine => L-Serine. O-Phospho-L-serine + H2O <=> L-Serine + Orthophosphate (R00582, EC 3.1.3.3). Catalysed by phosphoserine phosphatase: Natoc_3942.

[Further reactions]
* N-Acetyl-L-citrulline => L-Citrulline. N-Acetyl-L-citrulline + H2O <=> Acetate + L-Citrulline (R09107, EC 3.5.1.16). Catalysed by acetylornithine deacetylase: Natoc_0017, Natoc_0021, Natoc_2402, Natoc_4345.
* L-Threonine => 2-Oxobutanoate. L-Threonine <=> 2-Oxobutanoate + Ammonia (R00996, EC 4.3.1.19). Catalysed by threonine dehydratase: Natoc_1839, Natoc_2192, Natoc_3110, Natoc_3306, Natoc_4331.
* L-Methionine => S-Adenosyl-L-methionine. Orthophosphate + Diphosphate + S-Adenosyl-L-methionine <=> ATP + L-Methionine + H2O (R00177, EC 2.5.1.6). Catalysed by S-adenosylmethionine synthetase: Natoc_1565.
* L-Homocysteine => L-Cystathionine. O-Acetyl-L-serine + L-Homocysteine <=> L-Cystathionine + Acetate (R10305, EC 2.5.1.134). Catalysed by cystathionine beta-synthase (O-acetyl-L-serine): Natoc_1061.
* L-Cystathionine => L-Cysteine. L-Cystathionine + H2O <=> L-Cysteine + Ammonia + 2-Oxobutanoate (R01001, EC 4.4.1.1). Catalysed by cystathionine gamma-lyase: Natoc_2590.
* N-Acetylornithine => L-Ornithine. N-Acetylornithine + H2O <=> Acetate + L-Ornithine (R00669, EC 3.5.1.16). Catalysed by acetylornithine deacetylase: Natoc_0017, Natoc_0021, Natoc_2402, Natoc_4345.
* L-Arginine => L-Ornithine + Urea. L-Arginine + H2O <=> L-Ornithine + Urea (R00551, EC 3.5.3.1). Catalysed by arginase: Natoc_3439.
* D-Ribulose 5-phosphate <=> D-Ribose 5-phosphate. D-Ribose 5-phosphate <=> D-Ribulose 5-phosphate (R01056, EC 5.3.1.6). Catalysed by ribose 5-phosphate isomerase A: Natoc_4054.
* D-Fructose 1,6-bisphosphate <=> D-Glyceraldehyde 3-phosphate. D-Fructose 1,6-bisphosphate <=> Glycerone phosphate + D-Glyceraldehyde 3-phosphate (R01068, EC 4.1.2.13). Catalysed by fructose-bisphosphate aldolase, class I: Natoc_0974; fructose-bisphosphate aldolase / 2-amino-3,7-dideoxy-D-threo-hept-6-ulosonate synthase: Natoc_0637.
* L-Arogenate => L-Phenylalanine. L-Arogenate <=> L-Phenylalanine + H2O + CO2 (R00691, EC 4.2.1.51). Catalysed by prephenate dehydratase: Natoc_2503.
* D-Ribose 5-phosphate => 5-Phospho-alpha-D-ribose 1-diphosphate. ATP + D-Ribose 5-phosphate <=> AMP + 5-Phospho-alpha-D-ribose 1-diphosphate (R01049, EC 2.7.6.1). Catalysed by ribose-phosphate pyrophosphokinase: Natoc_0071.
* L-Aspartate 4-semialdehyde => L-2,4-Diaminobutanoate. L-Glutamate + L-Aspartate 4-semialdehyde <=> 2-Oxoglutarate + L-2,4-Diaminobutanoate (R06977, EC 2.6.1.76). Catalysed by diaminobutyrate-2-oxoglutarate transaminase: Natoc_2623.
* 3-Methyl-2-oxobutanoic acid => alpha-Isopropylmalate. alpha-Isopropylmalate + CoA <=> Acetyl-CoA + 3-Methyl-2-oxobutanoic acid + H2O (R01213, EC 2.3.3.13). Catalysed by 2-isopropylmalate synthase: Natoc_2727.
* alpha-Isopropylmalate => (2R,3S)-3-Isopropylmalate. (2R,3S)-3-Isopropylmalate <=> alpha-Isopropylmalate (R10170, EC 4.2.1.33). Catalysed by 3-isopropylmalate/(R)-2-methylmalate dehydratase large subunit: Natoc_2722; 3-isopropylmalate/(R)-2-methylmalate dehydratase small subunit: Natoc_2721.
* (2R,3S)-3-Isopropylmalate => 4-Methyl-2-oxopentanoate. (2R,3S)-3-Isopropylmalate + NAD+ <=> 4-Methyl-2-oxopentanoate + CO2 + NADH + H+ (R10052, EC 1.1.1.85). Catalysed by 3-isopropylmalate dehydrogenase: Natoc_2719.
* L-Aspartate <=> Oxaloacetate. L-Aspartate + 2-Oxoglutarate <=> Oxaloacetate + L-Glutamate (R00355, EC 2.6.1.1). Catalysed by aspartate aminotransferase: Natoc_0994, Natoc_2571, Natoc_3660, Natoc_4216.
* L-Aspartate => L-Asparagine. ATP + L-Aspartate + L-Glutamine + H2O <=> AMP + Diphosphate + L-Asparagine + L-Glutamate (R00578, EC 6.3.5.4). Catalysed by asparagine synthase (glutamine-hydrolysing): Natoc_0339, Natoc_1632, Natoc_1892, Natoc_2315, Natoc_2776.
* L-Glutamate => L-Glutamine. ATP + L-Glutamate + Ammonia <=> ADP + Orthophosphate + L-Glutamine (R00253, EC 6.3.1.2). Catalysed by glutamine synthetase: Natoc_3355.
* L-Threonine <=> Glycine. L-Threonine <=> Glycine + Acetaldehyde (R00751, EC 4.1.2.48). Catalysed by threonine aldolase: Natoc_0137.
* Glycine <=> L-Serine. 5,10-Methylenetetrahydrofolate + Glycine + H2O <=> Tetrahydrofolate + L-Serine (R00945, EC 2.1.2.1). Catalysed by glycine hydroxymethyltransferase: Natoc_1537, Natoc_3112, Natoc_3304.
* L-Serine => Pyruvate. L-Serine <=> Pyruvate + Ammonia (R00220, EC 4.3.1.19). Catalysed by threonine dehydratase: Natoc_1839, Natoc_2192, Natoc_3110, Natoc_3306, Natoc_4331.
* O-Phospho-L-serine => L-Cysteine. O-Phospho-L-serine + Hydrogen sulfide <=> L-Cysteine + Orthophosphate (R07274, EC 2.5.1.47). Catalysed by cysteine synthase: Natoc_1559.
* L-Histidinol => L-Histidine. L-Histidinol + 2 NAD+ + H2O <=> L-Histidine + 2 NADH + 2 H+ (R01158, EC 1.1.1.23). Catalysed by histidinol dehydrogenase: Natoc_1748.
* L-Leucine <=> 4-Methyl-2-oxopentanoate. L-Leucine + 2-Oxoglutarate <=> 4-Methyl-2-oxopentanoate + L-Glutamate (R01090, EC 2.6.1.42). Catalysed by branched-chain amino acid aminotransferase: Natoc_0688, Natoc_2628.

[Modules complete in this genome]
* Valine/isoleucine biosynthesis, pyruvate => valine / 2-oxobutanoate => isoleucine (M00019)
* Cysteine biosynthesis, serine => cysteine (M00021)
* Tryptophan biosynthesis, chorismate => tryptophan (M00023)
* Histidine biosynthesis, PRPP => histidine (M00026)
* Citrate cycle, first carbon oxidation, oxaloacetate => 2-oxoglutarate (M00010)
* Glycolysis, core module involving three-carbon compounds (M00002)
* PRPP biosynthesis, ribose-5P => PRPP (M00005)
* Threonine biosynthesis, aspartate => homoserine => threonine (M00018)
* Ornithine biosynthesis, mediated by LysW, glutamate => ornithine (M00763)
* Isoleucine biosynthesis, pyruvate => 2-oxobutanoate (M00535)
* Isoleucine biosynthesis, threonine => 2-oxobutanoate => isoleucine (M00570)
* Leucine biosynthesis, 2-oxoisovalerate => 2-oxoisocaproate (M00432)
* Arginine biosynthesis, ornithine => arginine (M00844)
